Cardiolipin Biosynthesis CL(14:1(9Z)/14:1(11Z)/15:1(11Z)/23:1(9Z)) (SMP0009533, PW010391)

Organism: Saccharomyces cerevisiae
Category: Metabolic

Description:
The biosynthesis of cardiolipin (CL) begins in the endoplasmic reticulum. Glycerone phosphate interacts with an NADPH resulting in the release of NADP and glycerol 3-phosphate. Glycerol 3-phosphate reacts with glycerol-3-phosphate O-acyltransferase resulting in the release of 1-acyl-sn-glycerol 3-phosphate (lysophosphatidic acid or LysoPA). The resulting compound reacts with an acyl-CoA via lysophosphatidate acyltransferase, resulting in the release of a phosphatidic acid (PA or 1,2-diacyl-sn-glycerol 3-phosphate). Phosphatidic acid is transported to the mitochondrial outer membrane. Once in, it gets transported into the mitochondrial inner membrane. The phosphatidic acid reacts with cytidine triphosphate through a phosphatidate cytidyltransferase resulting in the release of a CDP-diacylglycerol (CDP-DG). The resulting compound reacts with a glycerol 3-phosphate through a CDP-diacylglycerol-glycerol-3-phosphate 3-phosphatidyltransferase resulting in the release of cytidine monophosphate and phosphatidylglycerophosphate (PGP). PGP reacts with phosphatidylglycerophosphatase GEP4 resulting in the release of phosphatidylglycerol (PG). PG reacts with a CDP-DG through a cardiolipin synthase resulting in the release of CL and cytidine monophosphate. Cardiolipin remodelling begins with the removal of an acyl chain to form 1-monolysocardiolipin (1-MLCL) via the lipase Cld1p. This is followed by the enzyme Taz1p transferring an acyl chain from a phospholipid (e.g. phosphatidylcholine) to reform cardiolipin.

Reactions:
1. Hydrogen Ion + Glycerone phosphate + NADPH => NADP + Glycerol 3-phosphate
2. (2E)-Hexadecenoyl-CoA + Glycerol 3-phosphate => Coenzyme A + 1-palmitoylglycerol 3-phosphate; catalyst: Glycerol-3-phosphate O-acyltransferase (GPT2, SCT1)
3. Palmityl-CoA + 1-palmitoylglycerol 3-phosphate => Coenzyme A + PA(14:1(9Z)/14:1(11Z)); catalyst: oleoyl-CoA: lysophosphatidate acyltransferase (LOA1, ALE1, TGL4, SLC1, TGL5)
4. Transport: PA(14:1(9Z)/14:1(11Z)) [Endoplasmic Reticulum] => PA(14:1(9Z)/14:1(11Z)) [Mitochondrial Outer Membrane]; transporter: ERMES COMPLEX (MMM1, MDM12, MDM10, MDM34)
5. Transport: PA(14:1(9Z)/14:1(11Z)) [Mitochondrial Outer Membrane] => PA(14:1(9Z)/14:1(11Z)) [Inner Membrane]; transporter: Ups1/Mdm35p heterodimer (UPS1, MDM35)
6. Cytidine triphosphate + Hydrogen Ion + PA(14:1(9Z)/14:1(11Z)) => CDP-DG(14:1(9Z)/14:1(11Z)) + Pyrophosphate; catalyst: Phosphatidate cytidylyltransferase (CDS1, TAM41); EC 2.7.7.41
7. CDP-DG(14:1(9Z)/14:1(11Z)) + Glycerol 3-phosphate => Cytidine monophosphate + PGP(16:0/16:0) + Hydrogen Ion; catalyst: CDP-diacylglycerol--glycerol-3-phosphate 3-phosphatidyltransferase (PGS1); EC 2.7.8.5
8. Water + PGP(16:0/16:0) => PG(16:0/16:0) + Phosphate; catalyst: Phosphatidylglycerophosphatase GEP4, mitochondrial (GEP4); EC 3.1.3.27
9. PG(16:0/16:0) + CDP-DG(15:1(11Z)/23:1(9Z)) => Cytidine monophosphate + CL(14:1(9Z)/14:1(11Z)/15:1(11Z)/23:1(9Z)) + Hydrogen Ion; catalyst: Cardiolipin synthase (CMP-forming) (CRD1); EC 2.7.8.41
10. CL(14:1(9Z)/14:1(11Z)/15:1(11Z)/23:1(9Z)) => CL(14:1(9Z)/14:1(11Z)/15:1(11Z)/23:1(9Z)) (the change is not specified)
11. CL(14:1(9Z)/14:1(11Z)/15:1(11Z)/23:1(9Z)) => 1-MLCL(0:0/16:0/16:0/16:0); catalyst: lipase Cldp1 (CENPK1137D_3078)
12. 1-MLCL(0:0/16:0/16:0/16:0) => 2-MLCL(16:0/16:0/16:0/0:0)
13. 2-MLCL(16:0/16:0/16:0/0:0) => 2-MLCL(16:0/16:0/16:0/0:0) (the change is not specified)
14. 2-MLCL(16:0/16:0/16:0/0:0) => CL(14:1(9Z)/14:1(11Z)/15:1(11Z)/23:1(9Z)); catalyst: transacylase Taz1p (CENPK1137D_1833)

Proteins:
Glycerol-3-phosphate O-acyltransferase 2 (GPT2, P36148); Glycerol-3-phosphate O-acyltransferase 1 (SCT1, P32784); acyl-CoA:lyso-phospholipid acyltransferase (ALE1, Q08548); Probable 1-acyl-sn-glycerol-3-phosphate acyltransferase (SLC1, P33333); Lipase 4 (TGL4, P36165); Lysophosphatidic acid:oleoyl-CoA acyltransferase 1 (LOA1, Q06508); Lipase 5 (TGL5, Q12043); CDP-diacylglycerol--glycerol-3-phosphate 3-phosphatidyltransferase (PGS1, P25578); Phosphatidate cytidylyltransferase, mitochondrial (TAM41, P53230); Phosphatidylglycerophosphatase GEP4, mitochondrial (GEP4, P38812); Protein UPS1, mitochondrial (UPS1, Q05776); Mitochondrial distribution and morphology protein 34 (MDM34, P53083); Phosphatidate cytidylyltransferase (CDS1, P38221); Mitochondrial distribution and morphology protein 35 (MDM35, O60200); Maintenance of mitochondrial morphology protein 1 (MMM1, P41800); Mitochondrial distribution and morphology protein 10 (MDM10, P18409); Mitochondrial distribution and morphology protein 12 (MDM12, Q92328); Cardiolipin synthase (CMP-forming) (CRD1, Q07560); lipase Cldp1 (CENPK1137D_3078, N1P9W4); transacylase Taz1p (CENPK1137D_1833, N1NWI7)

Metabolites:
(2E)-Hexadecenoyl-CoA; 1-MLCL(0:0/16:0/16:0/16:0); 1-palmitoylglycerol 3-phosphate; 2-MLCL(16:0/16:0/16:0/0:0); CDP-DG(14:1(9Z)/14:1(11Z)); CDP-DG(15:1(11Z)/23:1(9Z)); CL(14:1(9Z)/14:1(11Z)/15:1(11Z)/23:1(9Z)); Coenzyme A; Cytidine monophosphate; Cytidine triphosphate; Glycerol 3-phosphate; Glycerone phosphate; Hydrogen Ion; NADP; NADPH; PA(14:1(9Z)/14:1(11Z)); PG(16:0/16:0); PGP(16:0/16:0); Palmityl-CoA; Phosphate; Pyrophosphate; Water